AGORA2 Salmonella enterica subsp enterica serovar Enteritidis str 648903 1 6: Folate metabolism
Organism: Salmonella enterica subsp enterica serovar Enteritidis str 648903 1 6
28 reactions and 30 genes.

1. 4-amino-4-deoxychorismate synthase (ADCS), EC 2.6.1.85
   chorismate + L-glutamine → 4-amino-4-deoxychorismate + L-glutamate  (cytosol)
   Genes: 984226.3.3520_21.peg or 984226.3.621_22.peg

2. 4-aminobenzoate synthase (ADCL), EC 4.1.3.38
   4-amino-4-deoxychorismate → 4-Aminobenzoate + proton + Pyruvate  (cytosol)
   Genes: 984226.3.3959.peg

3. dihydropteroate synthase (DHPS), EC 2.5.1.15
   2-Amino-4-hydroxy-6-hydroxymethyl-7,8-dihydropteridine + 4-Aminobenzoate → Dihydropteroate + Water  (cytosol)
   Genes: (WP_000764713.1 or SEEE0316_RS36865) or WP_000445198.1

4. dihydrofolate synthase (DHFS), EC 6.3.2.12
   ATP + Dihydropteroate + L-glutamate → ADP + 7,8-Dihydrofolate + proton + hydrogenphosphate  (cytosol)
   Genes: 984226.3.850_11_19.peg

5. dihydrofolate reductase (DHFOR2), EC 1.5.1.3
   7,8-Dihydrofolate + Nicotinamide adenine dinucleotide phosphate ⇌ Folate + Nicotinamide adenine dinucleotide phosphate - reduced  (cytosol)
   Genes: WP_000624379.1 or SEEE0316_RS30740

6. Dihydrofolate Reductase (DHFR), EC 1.5.1.3
   7,8-Dihydrofolate + proton + Nicotinamide adenine dinucleotide phosphate - reduced ⇌ Nicotinamide adenine dinucleotide phosphate + 5,6,7,8-Tetrahydrofolate  (cytosol)
   Genes: 984226.3.1309_12.peg

7. 5-Formyltetrahydrofolate:L-glutamate N-formiminotransferase (5MTHFGLUNFT)
   5-formyltetrahydrofolate(2-) + L-glutamate ⇌ proton + N-Formyl-L-glutamate + 5,6,7,8-Tetrahydrofolate  (cytosol)
   Genes: SEEE0316_RS33720 or WP_001285173.1

8. TetrahydrofolateL-glutamate gamma-ligase (ADP-forming) (FPGS_tm), EC 6.3.2.17
   ATP + L-glutamate + 5,6,7,8-Tetrahydrofolate → ADP + proton + hydrogenphosphate + Tetrahydrofolyl-[Glu](2)  (cytosol)
   Genes: 984226.3.850_11_19.peg

9. Glutamate formiminotransferase (EC 2.1.2.5) @ Glutamate formyltransferase (GLUFORT)
   5-Formiminotetrahydrofolate + L-glutamate ⇌ N-Formimidoyl-L-glutamate + proton + 5,6,7,8-Tetrahydrofolate  (cytosol)
   Genes: SEEE0316_RS33720 or WP_001285173.1

10. Glycine Cleavage System (GLYCL), EC 2.1.2.10
   Glycine + Nicotinamide adenine dinucleotide + 5,6,7,8-Tetrahydrofolate → Carbon dioxide + 5,10-Methylenetetrahydrofolate + Nicotinamide adenine dinucleotide - reduced + Ammonium  (cytosol)
   Genes: WP_001266937.1 or (WP_001028590.1 or SEEE0316_RS37630)

11. methylenetetrahydrofolate reductase NADPH2 (METFR), EC 1.5.1.20
   5-Methyltetrahydrofolate + Nicotinamide adenine dinucleotide phosphate ⇌ 2 proton + 5,10-Methylenetetrahydrofolate + Nicotinamide adenine dinucleotide phosphate - reduced  (cytosol)
   Genes: WP_000007505.1 or SEEE0316_RS27895

12. Methylenetetrahydrofolate Dehydrogenase (NADP) (MTHFD), EC 1.5.1.5
   5,10-Methylenetetrahydrofolate + Nicotinamide adenine dinucleotide phosphate ⇌ 5,10-Methenyltetrahydrofolate + Nicotinamide adenine dinucleotide phosphate - reduced  (cytosol)
   Genes: SEEE0316_RS45700 and SEEE0316_RS45700

13. aminomethyltransferase (FOMETR)
   5-formyltetrahydrofolate(2-) + proton ⇌ Water + 5,10-Methenyltetrahydrofolate  (cytosol)
   Genes: WP_001028590.1 or SEEE0316_RS37630

14. Methenyltetrahydrofolate Cyclohydrolase (MTHFC), EC 3.5.4.9
   Water + 5,10-Methenyltetrahydrofolate ⇌ 10-Formyltetrahydrofolate + proton  (cytosol)
   Genes: SEEE0316_RS45700 and SEEE0316_RS45700

15. Folylpolyglutamate Synthetase (10Fthf) (FPGS7), EC 6.3.2.17
   10-Formyltetrahydrofolate + ATP + 4 L-glutamate → 10-formyltetrahydrofolate-[Glu](5) + ADP + 3 Water + proton + hydrogenphosphate  (cytosol)
   Genes: SEEE0316_RS28645 and SEEE0316_RS28645

16. formyltetrahydrofolate deformylase (FTHFD), EC 3.5.1.10
   10-Formyltetrahydrofolate + Water → Formate + proton + 5,6,7,8-Tetrahydrofolate  (cytosol)
   Genes: WP_001191156.1 or SEEE0316_RS44495

17. rxn03005 (THFHL)
   N2-Formyl-N1-(5-phospho-D-ribosyl)glycinamide + 2 proton + 5,6,7,8-Tetrahydrofolate ⇌ N1-(5-Phospho-D-ribosyl)glycinamide + Water + 5,10-Methenyltetrahydrofolate  (cytosol)
   Genes: SEEE0316_RS37630 or WP_001028590.1

18. dihydropteroate synthase (FOLD3), EC 2.5.1.15
   2-Amino-4-hydroxy-6-hydroxymethyl-7,8-dihydropteridine diphosphate + 4-Aminobenzoate → Dihydropteroate + Diphosphate  (cytosol)
   Genes: 984226.3.2652.peg

19. Meso-diaminopimelate D-dehydrogenase (DAPMDH), EC 1.4.1.16
   meso-2,6-Diaminoheptanedioate + Water + Nicotinamide adenine dinucleotide phosphate ⇌ proton + L-2-Amino-6-oxopimelate + Nicotinamide adenine dinucleotide phosphate - reduced + Ammonium  (cytosol)
   Genes: 984226.3.2358.peg or 984226.3.856.peg

20. Dihydroneopterin triphosphate pyrophosphatase (DNTPPA), EC 3.6.1.-
   7,8-dihydroneopterin 3-triphosphate(4-) + Water → Dihydroneopterin monophosphate + proton + Diphosphate  (cytosol)

21. Dihydroneopterin monophosphate dephosphorylase (DNMPPA), EC 3.6.1.-
   Dihydroneopterin monophosphate + Water → Dihydroneopterin + hydrogenphosphate  (cytosol)

22. dihydroneopterin aldolase (DHNPA), EC 4.1.2.25
   Dihydroneopterin → 2-Amino-4-hydroxy-6-hydroxymethyl-7,8-dihydropteridine + glycolaldehyde  (cytosol)
   Genes: 984226.3.2567_7.peg

23. 2-amino-4-hydroxy-6-hydroxymethyldihydropteridine diphosphokinase (HPPK), EC 2.7.6.3
   2-Amino-4-hydroxy-6-hydroxymethyl-7,8-dihydropteridine + ATP → 2-Amino-4-hydroxy-6-hydroxymethyl-7,8-dihydropteridine diphosphate + AMP + proton  (cytosol)
   Genes: 984226.3.1199.peg

24. 5-Formethyltetrahydrofolate Cyclo-Ligase (FTHFCL), EC 6.3.3.2
   5-formyltetrahydrofolate(2-) + ATP → ADP + 5,10-Methenyltetrahydrofolate + hydrogenphosphate  (cytosol)
   Genes: (WP_001574944.1 or SEEE0316_RS35755) or WP_001263753.1

25. GTP 7, 8-8, 9-Dihydrolase (r0120), EC 3.5.4.16
   GTP + Water → Formamidopyrimidine nucleoside triphosphate  (cytosol)
   Genes: SEEE0316_RS31155

26. Formamidopyrimidine Nucleoside Triphosphate 7, 8-8, 9-Dihydrolase (r0775), EC 3.5.4.16
   Formamidopyrimidine nucleoside triphosphate + Water → 2,5-Diaminopyrimidine nucleoside triphosphate + Formate + proton  (cytosol)
   Genes: SEEE0316_RS31155

27. GTP 7, 8-8, 9-Dihydrolase (r0777), EC 3.5.4.16
   2,5-Diaminopyrimidine nucleoside triphosphate → 2,5-Diamino-6-(5-triphosphoryl-3,4-trihydroxy-2-oxopentyl)- amino-4-oxopyrimidine  (cytosol)
   Genes: SEEE0316_RS31155

28. 2-Amino-4-Hydroxy-6- (Erythro-1, 2, 3-Trihydroxypropyl) Dihydropteridine Triphosphate 7, 8-8, 9-Dihydrolase (r0708), EC 3.5.4.16
   7,8-dihydroneopterin 3-triphosphate(4-) + Water → 2,5-Diamino-6-(5-triphosphoryl-3,4-trihydroxy-2-oxopentyl)- amino-4-oxopyrimidine  (cytosol)
   Genes: SEEE0316_RS31155

Genes: SEEE0316_RS33720, WP_001285173.1, 984226.3.3959.peg, 984226.3.3520_21.peg, 984226.3.621_22.peg, 984226.3.2358.peg, 984226.3.856.peg, WP_000624379.1, SEEE0316_RS30740, 984226.3.1309_12.peg, 984226.3.850_11_19.peg, 984226.3.2567_7.peg, WP_000764713.1, SEEE0316_RS36865, WP_000445198.1, 984226.3.2652.peg, WP_001028590.1, SEEE0316_RS37630, SEEE0316_RS28645, WP_001574944.1, SEEE0316_RS35755, WP_001263753.1, WP_001191156.1, SEEE0316_RS44495, WP_001266937.1, 984226.3.1199.peg, WP_000007505.1, SEEE0316_RS27895, SEEE0316_RS45700, SEEE0316_RS31155